Pentose phosphate pathway in Lactococcus lactis subsp. lactis IO-1
Subsystem of Path2Models BMID000000142629, a genome-scale metabolic model of Lactococcus lactis subsp. lactis IO-1. It holds 22 reactions and 20 genes.
The model assigns no subsystems; reactions are grouped by the KEGG pathway of their KEGG reaction, so a group may be only a fragment of its pathway. Arrows are two-way because the pipeline did not curate directions.

1. D-fructose-1,6-bisphosphate D-glyceraldehyde-3-phosphate-lyase (glycerone-phosphate-forming) (MNXR2184_i), EC 4.1.2.13
   D-fructofuranose 1,6-bisphosphate(4-) <=> D-glyceraldehyde 3-phosphate + glycerone phosphate  (intracellular)
   Genes: lilo_1276 or lilo_1913

2. 2-dehydro-3-deoxy-D-gluconate-6-phosphate D-glyceraldehyde-3-phosphate-lyase (MNXR1488_i), EC 4.1.2.-, 4.1.2.14
   pyruvate + D-glyceraldehyde 3-phosphate <=> 2-dehydro-3-deoxy-6-phosphonato-D-gluconate(3-)  (intracellular)
   Genes: lilo_1552

3. ATP:2-dehydro-3-deoxy-D-gluconate 6-phosphotransferase (MNXR1485_i), EC 2.7.1.45
   H(+) + 2-dehydro-3-deoxy-6-phosphonato-D-gluconate(3-) + ADP <=> ATP + 2-dehydro-3-deoxy-D-gluconate  (intracellular)
   Genes: lilo_1553

4. 2-deoxy-D-ribose-5-phosphate acetaldehyde-lyase (D-glyceraldehyde-3-phosphate-forming) (MNXR1794_i), EC 4.1.2.4
   D-glyceraldehyde 3-phosphate + acetaldehyde <=> 2-deoxy-D-ribofuranose 5-phosphate(2-)  (intracellular)
   Genes: lilo_1357

5. R02750 (MNXR34453_i), EC 2.7.1.15
   H(+) + 2-deoxy-D-ribofuranose 5-phosphate(2-) + ADP <=> ATP + Deoxyribose  (intracellular)
   Genes: lilo_1619

6. 2-deoxy-D-ribose 1-phosphate 1,5-phosphomutase (MNXR4396_i), EC 5.4.2.7
   2-deoxy-alpha-D-ribose 1-phosphate(2-) <=> 2-deoxy-D-ribofuranose 5-phosphate(2-)  (intracellular)
   Genes: lilo_0878

7. Sedoheptulose-7-phosphate:D-glyceraldehyde-3-phosphate glycolaldehyde transferase (MNXR56324_i), EC 2.2.1.1
   sedoheptulose 7-phosphate(2-) + D-glyceraldehyde 3-phosphate <=> D-xylulose 5-phosphate(2-) + D-ribose 5-phosphate  (intracellular)
   Genes: lilo_1549

8. ATP:D-ribose-5-phosphate diphosphotransferase (MNXR55861_i), EC 2.7.6.1
   H(+) + AMP + 5-phosphoribosyl diphosphate <=> ATP + D-ribose 5-phosphate  (intracellular)
   Genes: lilo_0751 or lilo_1861

9. D-Ribose 1,5-phosphomutase (MNXR55844_i), EC 5.4.2.2, 5.4.2.7
   alpha-D-ribose 1-phosphate(2-) <=> D-ribose 5-phosphate  (intracellular)
   Genes: lilo_0878

10. ATP:D-ribose 5-phosphotransferase (MNXR57089_i), EC 2.7.1.15
   H(+) + ADP + D-ribose 5-phosphate <=> ATP + beta-D-ribose  (intracellular)
   Genes: lilo_1619

11. D-ribose-5-phosphate aldose-ketose-isomerase (MNXR55894_i), EC 5.3.1.20, 5.3.1.6
   D-ribulose 5-phosphate(2-) <=> D-ribose 5-phosphate  (intracellular)
   Genes: lilo_2201

12. D-Ribulose-5-phosphate 3-epimerase (MNXR4653_i), EC 5.1.3.1
   D-xylulose 5-phosphate(2-) <=> D-ribulose 5-phosphate(2-)  (intracellular)
   Genes: lilo_1930

13. 6-phospho-D-gluconate:NADP+ 2-oxidoreductase (decarboxylating) (MNXR2793_i), EC 1.1.1.-, 1.1.1.44
   CO(2) + D-ribulose 5-phosphate(2-) + NADPH <=> 6-phosphonatooxy-D-gluconate + NADP(+)  (intracellular)
   Genes: lilo_0507 or lilo_2156

14. 6-Phospho-D-glucono-1,5-lactone lactonohydrolase (MNXR4190_i), EC 3.1.1.31
   H2O + 6-O-phosphono-D-glucono-1,5-lactone <=> H(+) + 6-phosphonatooxy-D-gluconate  (intracellular)
   Genes: lilo_2128

15. ATP:D-Gluconate 6-phosphotransferase (MNXR2794_i), EC 2.7.1.12
   H(+) + 6-phosphonatooxy-D-gluconate + ADP <=> ATP + D-gluconate  (intracellular)
   Genes: lilo_2155

16. D-glucose-6-phosphate:NADP+ 1-oxidoreductase (MNXR2456_i), EC 1.1.1.49
   H(+) + 6-O-phosphono-D-glucono-1,5-lactone + NADPH <=> NADP(+) + beta-D-glucose 6-phosphate(2-)  (intracellular)
   Genes: lilo_2190

17. alpha-D-Glucose 6-phosphate ketol-isomerase (MNXR6501_i), EC 5.1.3.15, 5.3.1.9
   alpha-D-glucose 6-phosphate(2-) <=> beta-D-glucose 6-phosphate(2-)  (intracellular)
   Genes: lilo_2140

18. D-Fructose 6-phosphate:D-glyceraldehyde-3-phosphate glycolaldehyde transferase (MNXR35646_i), EC 2.2.1.1
   D-xylulose 5-phosphate(2-) + D-erythrose 4-phosphate(2-) <=> D-glyceraldehyde 3-phosphate + beta-D-fructofuranose 6-phosphate(2-)  (intracellular)
   Genes: lilo_1549

19. ATP:D-fructose-6-phosphate 1-phosphotransferase (MNXR39694_i), EC 2.7.1.11
   H(+) + D-fructofuranose 1,6-bisphosphate(4-) + ADP <=> ATP + beta-D-fructofuranose 6-phosphate(2-)  (intracellular)
   Genes: lilo_1307 or lilo_0213

20. D-Fructose-1,6-bisphosphate 1-phosphohydrolase (MNXR39683_i), EC 3.1.3.11
   H2O + D-fructofuranose 1,6-bisphosphate(4-) <=> beta-D-fructofuranose 6-phosphate(2-) + phosphate  (intracellular)
   Genes: lilo_0213 or lilo_1307

21. alpha-D-Glucose 6-phosphate ketol-isomerase (MNXR35757_i), EC 5.3.1.9
   beta-D-fructofuranose 6-phosphate(2-) <=> alpha-D-glucose 6-phosphate(2-)  (intracellular)
   Genes: lilo_2140

22. ADP:D-fructose-6-phosphate 1-phosphotransferase (MNXR39702_i), EC 2.7.1.146
   H(+) + AMP + D-fructofuranose 1,6-bisphosphate(4-) <=> ADP + beta-D-fructofuranose 6-phosphate(2-)  (intracellular)
   Genes: lilo_0213 or lilo_1307